One subsystem of SRR9275332.asm1 (Gibbons-Lab/2021_microbiome_course_data), a genome-scale metabolic model of an organism or community that the file does not name: 3 reactions and 2 genes.
The model file names no subsystems; reactions are grouped by the subsystem or pathway that their identifiers have in BiGG, VMH, KEGG or MetaCyc, so a group may be only a fragment of its pathway.

1. L-aspartate oxidase, EC 1.4.1.21
   L-Aspartate + NAD+ -> 2 H+ + Iminoaspartate + NADH  (cytosol)
   Genes: k141_40_67
   Rhea 42440, 42441; KEGG R07410; MetaNetX MNXR96089

2. L-aspartate oxidase, EC 1.4.1.21
   L-Aspartate + NADP+ -> 2 H+ + Iminoaspartate + NADPH  (cytosol)
   Genes: k141_40_67
   Rhea 42444, 42445; KEGG R07407; MetaNetX MNXR96090

3. NAPRTase (rev), EC 2.4.2.11
   H+ + Nicotinate + 5-Phospho-alpha-D-ribose 1-diphosphate <-> Nicotinate D-ribonucleotide + Diphosphate  (cytosol)
   Genes: k141_4_30
   Rhea 13393, 13394; MetaNetX MNXR101910

Genes: k141_40_67, k141_4_30

Subsystem: Nicotinate and nicotinamide metabolism